Valine, leucine and isoleucine biosynthesis in Escherichia coli O157:H7 str. Sakai
Subsystem of 386585.154 (emmamglass/ProbioticsAndWomensHealth), a genome-scale metabolic model of Escherichia coli O157:H7 str. Sakai. It holds 17 reactions and 20 genes.
The model file names no subsystems; reactions are grouped by the subsystem or pathway that their identifiers have in BiGG, VMH, KEGG or MetaCyc, so a group may be only a fragment of its pathway.
The model names genes by KEGG entries, such as ece:Z4997. These are probably homologs, not this organism's own genes.

1. Valine--Pyruvate Aminotransferase, EC 2.6.1.66
   L-Valine + Pyruvate <=> L-Alanine + 3-Methyl-2-oxobutanoate  (cytosol)
   Genes: ece:Z4997 or ece:Z3551 or lrn:CMV25_06685 or lhk:LHK_02491

2. 2-Isopropylmalate Synthase, EC 2.3.3.13, 4.1.3.12
   H2O + Acetyl-CoA + 3-Methyl-2-oxobutanoate => 2-Isopropylmalate + CoA + H+  (cytosol)
   Genes: bpb:bpr_I2255 or ece:Z0083 or cbe:Cbei_2175

3. Isopropylmalate Isomerase, EC 4.2.1.33
   2-Isopropylmalate <=> 2-Isopropylmaleate + H2O  (cytosol)
   Genes: ece:Z0081 or ece:Z0080

4. Isopropylmalate Isomerase, EC 4.2.1.33
   3-Isopropylmalate <=> H2O + 2-Isopropylmaleate  (cytosol)
   Genes: ece:Z0081 or ece:Z0080

5. (S)-2-acetolactate pyruvate-lyase (carboxylating), EC 2.2.1.6, 4.1.3.18
   2 Pyruvate + H+ => CO2 + (2S)-2-hydroxy-2-methyl-3-oxobutanoate  (cytosol)
   Genes: msa:Mycsm_04004 or eco:b3769 or rub:GBA63_11955 or ece:Z0087 or ecf:ECH74115_0087 or eco:b3670 or ece:Z5279 or ecs:ECs4612

6. (R)-2,3-Dihydroxy-3-methylbutanoate:NADP+ oxidoreductase (isomerizing), EC 1.1.1.86
   NADPH + H+ + (2S)-2-hydroxy-2-methyl-3-oxobutanoate <=> NADP + (2R)-2,3-dihydroxy-3-methylbutanoate  (cytosol)
   Genes: ece:Z5285

7. (R)-2,3-Dihydroxy-3-methylbutanoate hydro-lyase, EC 4.2.1.9
   (2R)-2,3-dihydroxy-3-methylbutanoate => H2O + 3-Methyl-2-oxobutanoate  (cytosol)
   Genes: ece:Z5282

8. (S)-2-Acetolactate methylmutase, EC 1.1.1.86, 5.4.99.3
   (2S)-2-hydroxy-2-methyl-3-oxobutanoate <=> 2-Oxo-3-hydroxyisovalerate  (cytosol)
   Genes: ece:Z5285

9. (R)-2,3-Dihydroxy-3-methylbutanoate:NADP+ oxidoreductase, EC 1.1.1.86
   NADP + 2,3-Dihydroxy-isovalerate <=> NADPH + H+ + 2-Oxo-3-hydroxyisovalerate  (cytosol)
   Genes: ece:Z5285

10. (2R,3S)-3-isopropylmalate:NAD+ oxidoreductase, EC 1.1.1.85
   3-Isopropylmalate + NAD <=> 2-isopropyl-3-oxosuccinate + NADH + H+  (cytosol)
   Genes: ecs:ECs0077

11. (R)-2-Methylmalate Hydro-Lyase, EC 4.2.1.35
   D-Citramalate <=> H2O + Citraconate  (cytosol)
   Genes: ece:Z0081 or ece:Z0080

12. 2-methylmaleate hydratase
   Citraconate + H2O <=> D-erythro-3-Methylmalate  (cytosol)
   Genes: ece:Z0081 or ece:Z0080

13. (2R,3S)-3-methylmalate:NAD+ oxidoreductase, EC 1.1.1.85
   D-erythro-3-Methylmalate + NAD => NADH + CO2 + 2-Oxobutyrate  (cytosol)
   Genes: ecs:ECs0077

14. Acetolactate Synthase, EC 2.2.1.6
   Pyruvate + H+ + 2-Oxobutyrate <=> CO2 + 2-Aceto-2-hydroxybutanoate  (cytosol)
   Genes: msa:Mycsm_04004 or eco:b3769 or rub:GBA63_11955 or ece:Z0087 or ecf:ECH74115_0087 or eco:b3670 or ece:Z5279 or ecs:ECs4612

15. (S)-2-Aceto-2-hydroxybutanoate:NADP+ oxidoreductase (isomerizing), EC 1.1.1.86, 5.4.99.3
   2-Aceto-2-hydroxybutanoate <=> (R)-3-Hydroxy-3-methyl-2-oxopentanoate  (cytosol)
   Genes: ece:Z5285

16. (R)-2,3-Dihydroxy-3-methylpentanoate:NADP+ oxidoreductase, EC 1.1.1.86
   NADP + 2,3-Dihydroxy-3-methylvalerate <=> NADPH + H+ + (R)-3-Hydroxy-3-methyl-2-oxopentanoate  (cytosol)
   Genes: ece:Z5285

17. Dihydroxy-Acid Dehydratase, EC 4.2.1.9
   2,3-Dihydroxy-3-methylvalerate => H2O + 3MOP  (cytosol)
   Genes: ece:Z5282